One subsystem of Gut microbiome atlas model msp_0457, a genome-scale metabolic model of Faecalibacterium prausnitzii 9 (metagenomic species pangenome msp_0457): 14 reactions.
The model file names no subsystems; reactions are grouped by the subsystem or pathway that their identifiers have in BiGG, VMH, KEGG or MetaCyc, so a group may be only a fragment of its pathway.

1. UTP:alpha-D-glucose-1-phosphate uridylyltransferase, EC 2.7.7.9
   UTP + Glucose-1-phosphate ⇌ PPi + UDP-glucose  (cytosol)

2. D-xylose:NADP+ 1-oxidoreductase, EC 1.1.1.179
   NADP + Xylose ⇌ NADPH + H+ + D-Xylonolactone  (cytosol)

3. D-Xylose ketol-isomerase, EC 5.3.1.5
   Xylose ⇌ D-Lyxulose  (cytosol)

4. ATP:D-xylulose 5-phosphotransferase, EC 2.7.1.17
   ATP + D-Lyxulose → ADP + D-Xylulose5-phosphate  (cytosol)

5. D-Ribitol-5-phosphate:NADP+ 2-oxidoreductase, EC 1.1.1.137
   NADP + Ribitol 5-phosphate ⇌ NADPH + H+ + D-Ribulose5-phosphate  (cytosol)

6. D-Altronate hydro-lyase, EC 4.2.1.7
   D-Altronate → H2O + 2-keto-3-deoxygluconate  (cytosol)

7. L-Arabinose ketol-isomerase, EC 5.3.1.4
   L-Arabinose ⇌ L-Ribulose  (cytosol)

8. D-Mannonate:NAD+ 5-oxidoreductase, EC 1.1.1.57
   NAD + D-Mannonate ⇌ NADH + H+ + D-Fructuronate  (cytosol)

9. D-Glucuronate ketol-isomerase, EC 5.3.1.12
   Glucuronate ⇌ D-Fructuronate  (cytosol)

10. D-Altronate:NAD+ 3-oxidoreductase, EC 1.1.1.58
   NAD + D-Altronate ⇌ NADH + H+ + D-Tagaturonate  (cytosol)

11. D-Galacturonate ketol-isomerase, EC 5.3.1.12
   D-Galacturonate ⇌ D-Tagaturonate  (cytosol)

12. D-mannonate hydro-lyase, EC 4.2.1.8
   D-Mannonate → H2O + 2-keto-3-deoxygluconate  (cytosol)

13. rxn05122, EC 3.2.1.67
   H2O + Digalacturonate → 2 D-Galacturonate  (cytosol)

14. beta-D-Glucuronoside glucuronosohydrolase, EC 3.2.1.31
   H2O + Glucuronide → Alcohol + Glucuronate  (cytosol)

Subsystem: Pentose and glucuronate interconversions